A KEGG organism pathway
Organism: Clostridium acetobutylicum ATCC 824 (Prokaryotes > Bacteria > Clostridia > Clostridium)
Derived from the reference map by orthology, which does not show that the pathway is active here.

Reaction sequence 1 (genes listed for only part of it)
(1) L-Aspartate => 4-Phospho-L-aspartate. ATP + L-Aspartate <=> ADP + 4-Phospho-L-aspartate (R00480, EC 2.7.2.4). Catalysed by aspartate kinase: CA_C0278, dapG (CA_C1810).
(2) 4-Phospho-L-aspartate => L-Aspartate 4-semialdehyde. L-Aspartate 4-semialdehyde + Orthophosphate + NADP+ <=> 4-Phospho-L-aspartate + NADPH + H+ (R02291, EC 1.2.1.11). Catalysed by aspartate-semialdehyde dehydrogenase: asd (CA_C0022), asd (CA_C0568).
(3) L-Aspartate 4-semialdehyde <=> L-Homoserine. L-Homoserine + NAD+ <=> L-Aspartate 4-semialdehyde + NADH + H+ (R01773, EC 1.1.1.3). Catalysed by homoserine dehydrogenase: CA_C0998. Alternatively: L-Homoserine + NADP+ <=> L-Aspartate 4-semialdehyde + NADPH + H+ (R01775, EC 1.1.1.3). Catalysed by homoserine dehydrogenase: CA_C0998.
(4) L-Homoserine <=> O-Succinyl-L-homoserine. Succinyl-CoA + L-Homoserine <=> CoA + O-Succinyl-L-homoserine (R01777, EC 2.3.1.46). Catalysed by homoserine O-succinyltransferase/O-acetyltransferase: metB (CA_C1825).
(5) O-Succinyl-L-homoserine => L-Cystathionine. O-Succinyl-L-homoserine + L-Cysteine <=> L-Cystathionine + Succinate (R03260, EC 2.5.1.48). Catalysed by cystathionine gamma-synthase: CA_C0390.
(6) From the product of step 3: L-Homoserine => O-Phospho-L-homoserine. ATP + L-Homoserine <=> ADP + O-Phospho-L-homoserine (R01771, EC 2.7.1.39). Catalysed by homoserine kinase: thrB (CA_C1235).
(7) O-Phospho-L-homoserine => L-Cystathionine. Reaction R13363. No gene is listed for this step.
(8) L-Cystathionine => L-Homocysteine. L-Cystathionine + H2O <=> L-Homocysteine + Ammonia + Pyruvate (R01286, EC 4.4.1.13). Catalysed by cysteine-S-conjugate beta-lyase: CA_C0391, metB (CA_C0930); cysteine-S-conjugate beta-lyase: PatB (CA_C2970).
(9) L-Homocysteine => L-Methionine. 5-Methyltetrahydrofolate + L-Homocysteine <=> Tetrahydrofolate + L-Methionine (R00946, EC 2.1.1.13). Catalysed by 5-methyltetrahydrofolate--homocysteine methyltransferase: metH (CA_C0578); methionine synthase / methylenetetrahydrofolate reductase (NADH): CA_C0291.

Reaction sequence 2
(1) L-Serine <=> O-Acetyl-L-serine. L-Serine + Acetyl-CoA <=> O-Acetyl-L-serine + CoA (R00586, EC 2.3.1.30). Catalysed by serine O-acetyltransferase: cysE (CA_C0687).
(2) O-Acetyl-L-serine + Hydrogen sulfide => L-Cysteine. O-Acetyl-L-serine + Hydrogen sulfide <=> L-Cysteine + Acetate (R00897, EC 2.5.1.47). Catalysed by cysteine synthase: cysK (CA_C2235), CA_C0931.

Reaction sequence 3 (genes listed for only part of it)
(1) L-Methionine => S-Adenosyl-L-methionine. Orthophosphate + Diphosphate + S-Adenosyl-L-methionine <=> ATP + L-Methionine + H2O (R00177, EC 2.5.1.6). Catalysed by S-adenosylmethionine synthetase: metK (CA_C2856).
(2) S-Adenosyl-L-methionine => S-Adenosyl-L-homocysteine. Reaction R10404. No gene is listed for this step.
(3) S-Adenosyl-L-homocysteine => S-Ribosyl-L-homocysteine. S-Adenosyl-L-homocysteine + H2O <=> S-Ribosyl-L-homocysteine + Adenine (R00194, EC 3.2.2.9). Catalysed by adenosylhomocysteine nucleosidase: pfs (CA_C2117).
(4) S-Ribosyl-L-homocysteine => L-Homocysteine. S-Ribosyl-L-homocysteine <=> (S)-4,5-Dihydroxypentane-2,3-dione + L-Homocysteine (R01291, EC 4.4.1.21). Catalysed by S-ribosylhomocysteine lyase: CA_C2942.
(5) L-Homocysteine => L-Cystathionine. Reaction R10305. No gene is listed for this step.
(6) L-Cystathionine <=> L-Cysteine. Reaction R01001. No gene is listed for this step.

Further reactions
* S-Adenosyl-L-methionine => S-Adenosylmethioninamine. S-Adenosyl-L-methionine + H+ <=> S-Adenosylmethioninamine + CO2 (R00178, EC 4.1.1.50). Catalysed by S-adenosylmethionine decarboxylase: CA_C2601.
* S-Adenosylmethioninamine => 5'-Methylthioadenosine. S-Adenosylmethioninamine + Putrescine <=> 5'-Methylthioadenosine + Spermidine (R01920, EC 2.5.1.16). Catalysed by spermidine synthase: CA_C2602.
* 5'-Methylthioadenosine => 5-Methylthio-D-ribose. 5'-Methylthioadenosine + H2O <=> Adenine + 5-Methylthio-D-ribose (R01401, EC 3.2.2.9). Catalysed by adenosylhomocysteine nucleosidase: pfs.
* 5'-Methylthioadenosine => S-Methyl-5-thio-D-ribose 1-phosphate. 5'-Methylthioadenosine + Orthophosphate <=> Adenine + S-Methyl-5-thio-D-ribose 1-phosphate (R01402, EC 2.4.2.28). Catalysed by purine-nucleoside/S-methyl-5'-thioadenosine phosphorylase / adenosine deaminase: CA_C1699.
* S-Adenosyl-L-methionine => S-Adenosyl-L-homocysteine. S-Adenosyl-L-methionine + DNA cytosine <=> S-Adenosyl-L-homocysteine + 5-Methylcytosine in DNA (R04858, EC 2.1.1.37). Catalysed by DNA (cytosine-5)-methyltransferase 1: CA_C1222, CA_C1501.
* Methanethiol => L-Methionine. O-Acetyl-L-homoserine + Methanethiol <=> L-Methionine + Acetate (R00651, EC 2.5.1.49). Catalysed by O-acetylhomoserine (thiol)-lyase: CA_C0102, cysD (CA_C2783).
* L-Homocysteine => L-Methionine. S-Methyl-L-methionine + L-Homocysteine <=> 2 L-Methionine (R11063, EC 2.1.1.10). Catalysed by homocysteine S-methyltransferase: mmuM (CA_C3348).
* L-Homoserine => O-Acetyl-L-homoserine. Acetyl-CoA + L-Homoserine <=> CoA + O-Acetyl-L-homoserine (R01776, EC 2.3.1.31). Catalysed by homoserine O-succinyltransferase/O-acetyltransferase: metB.
* O-Acetyl-L-homoserine => L-Homocysteine. O-Acetyl-L-homoserine + Hydrogen sulfide <=> L-Homocysteine + Acetate (R01287, EC 2.5.1.49). Catalysed by O-acetylhomoserine (thiol)-lyase: CA_C0102, cysD.
* O-Acetyl-L-homoserine => L-Homocysteine. O-Acetyl-L-homoserine + Thiosulfate + Thioredoxin + H+ <=> L-Homocysteine + Sulfite + Thioredoxin disulfide + Acetate (R02026). Catalysed by cystathionine gamma-synthase: CA_C0390; O-acetylhomoserine (thiol)-lyase: CA_C0102, cysD.
* O-Acetyl-L-homoserine => L-Cystathionine. O-Acetyl-L-homoserine + L-Cysteine <=> L-Cystathionine + Acetate (R03217, EC 2.5.1.48). Catalysed by cystathionine gamma-synthase: CA_C0390.
* O-Succinyl-L-homoserine => 2-Oxobutanoate. O-Succinyl-L-homoserine + H2O <=> 2-Oxobutanoate + Succinate + Ammonia (R00999, EC 2.5.1.48). Catalysed by cystathionine gamma-synthase: CA_C0390.
* 2-Oxobutanoate <=> (S)-2-Aminobutanoate. (S)-2-Aminobutanoate + 2-Oxoglutarate <=> 2-Oxobutanoate + L-Glutamate (R10991, EC 2.6.1.42). Catalysed by branched-chain amino acid aminotransferase: ilvE (CA_C1479), CA_C2226.
* (S)-2-Aminobutanoate => gamma-L-Glutamyl-L-2-aminobutyrate. ATP + L-Glutamate + (S)-2-Aminobutanoate <=> ADP + Orthophosphate + gamma-L-Glutamyl-L-2-aminobutyrate (R10993, EC 6.3.2.2). Catalysed by glutamate---cysteine ligase: CA_C1539.
* O-Succinyl-L-homoserine => L-Homocysteine. O-Succinyl-L-homoserine + Hydrogen sulfide <=> L-Homocysteine + Succinate (R01288, EC 2.5.1.48). Catalysed by cystathionine gamma-synthase: CA_C0390.
* L-Cysteine <=> Pyruvate. L-Cysteine + H2O <=> Hydrogen sulfide + Pyruvate + Ammonia (R00782, EC 4.4.1.13). Catalysed by cysteine-S-conjugate beta-lyase: CA_C0391, metB; cysteine-S-conjugate beta-lyase: PatB.
* 3-Sulfino-L-alanine => 3-Sulfinylpyruvate. 3-Sulfino-L-alanine + 2-Oxoglutarate <=> 3-Sulfinylpyruvate + L-Glutamate (R02619, EC 2.6.1.1). Catalysed by aspartate aminotransferase: aspB (CA_C1819), CA_C1001; aspartate aminotransferase: CA_C2832.
* Mercaptopyruvate => 3-Mercaptolactate. 3-Mercaptolactate + NAD+ <=> Mercaptopyruvate + NADH + H+ (R03104, EC 1.1.1.27). Catalysed by L-lactate dehydrogenase: ldh (CA_C0267), CA_C3552.
* L-Cysteine <=> Mercaptopyruvate. L-Cysteine + 2-Oxoglutarate <=> Mercaptopyruvate + Glutamate (R00896, EC 2.6.1.1). Catalysed by aspartate aminotransferase: aspB, CA_C1001; aspartate aminotransferase: CA_C2832.
* L-Cysteate <=> 3-Sulfopyruvate. L-Cysteate + 2-Oxoglutarate <=> 3-Sulfopyruvate + L-Glutamate (R02433, EC 2.6.1.1). Catalysed by aspartate aminotransferase: aspB, CA_C1001; aspartate aminotransferase: CA_C2832.
* L-Cystine => Thiocysteine. L-Cystine + H2O <=> Pyruvate + Ammonia + Thiocysteine (R02408, EC 4.4.1.13). Catalysed by cysteine-S-conjugate beta-lyase: CA_C0391, metB; cysteine-S-conjugate beta-lyase: PatB.
* L-Serine => Dehydroalanine. L-Serine <=> Dehydroalanine + H2O (R00590, EC 4.3.1.17). Catalysed by L-serine dehydratase: CA_C0673, CA_C0674.
* 3-Phosphonooxypyruvate <=> 3-Phospho-D-glycerate. 3-Phospho-D-glycerate + NAD+ <=> 3-Phosphonooxypyruvate + NADH + H+ (R01513, EC 1.1.1.95). Catalysed by D-3-phosphoglycerate dehydrogenase / 2-oxoglutarate reductase: serA (CA_C0015).
* O-Phospho-L-serine => L-Cysteine. O-Phospho-L-serine + Hydrogen sulfide <=> L-Cysteine + Orthophosphate (R07274, EC 2.5.1.47). Catalysed by cysteine synthase: cysK, CA_C0931.
* L-Methionine S-oxide => L-Methionine. L-Methionine + Thioredoxin disulfide + H2O <=> L-Methionine S-oxide + Thioredoxin (R02025, EC 1.8.4.14). Catalysed by L-methionine (R)-S-oxide reductase: CA_C2110.

The pathway described above: Cysteine and methionine metabolism - Clostridium acetobutylicum ATCC 824
KEGG pathway cac00270
Class: Metabolism > Amino acid metabolism

Modules complete in this genome
* Cysteine biosynthesis, serine => cysteine (M00021)
* Methionine biosynthesis, aspartate => homoserine => methionine (M00017)
